Biosynthesis of vancomycin group antibiotics in Lactococcus lactis subsp. lactis (strain IL1403)
Subsystem of Path2Models BMID000000140857, a genome-scale metabolic model of Lactococcus lactis subsp. lactis (strain IL1403). It holds 1 reaction and 1 gene.
The model assigns no subsystems; reactions are grouped by the KEGG pathway of their KEGG reaction, so a group may be only a fragment of its pathway. Arrows are two-way because the pipeline did not curate directions.

reaction | equation | compartment | EC | gene rule | PMID
MNXR5009_i: dTDPglucose 4,6-hydro-lyase | H2O + dTDP-4-dehydro-6-deoxy-alpha-D-glucose ⇌ dTDP-alpha-D-glucose | intracellular | 4.2.1.46 | L199221 | -